One subsystem of AGORA2 Salmonella enterica subsp enterica serovar Newport str CVM 33953, a genome-scale metabolic model of Salmonella enterica subsp enterica serovar Newport str CVM 33953, version 2.01: 3 reactions and 2 genes.

1. Glycodeoxycholate hydrolysis by bile salt hydrolase (EC 3.5.1.24), periplasmatic
   Glycodeoxycholic Acid + H2O → deoxycholic acid + Glycine + H+  (periplasm)

2. rxn03289
   3alpha,7alpha,12alpha,24-Tetrahydroxy-5beta-cholestanoyl-CoA + NAD+ ⇌ 3alpha,7alpha,12alpha-trihydroxy-24-oxo-5beta-cholestan-26-oyl-CoA(4-) + H+ + NADH  (cytosol)
   Genes: SEEN953_RS39590 or SEEN953_RS46365

3. Taurodeoxycholate hydrolysis by bile salt hydrolase (EC 3.5.1.24), periplasmatic
   H2O + Taurodeoxycholic acid → deoxycholic acid + Taurine  (periplasm)

Subsystem: Bile acid metabolism